77095.0 (lanl/friendlyNets): One carbon pool by folate
Organism: Segatella bryantii
8 reactions and 6 genes.
The model file names no subsystems; reactions are grouped by the subsystem or pathway that their identifiers have in BiGG, VMH, KEGG or MetaCyc, so a group may be only a fragment of its pathway.

reaction | equation | compartment | EC | gene rule | PMID
5-methyltetrahydrofolate:NADP+ oxidoreductase | NADP + 5-Methyltetrahydrofolate <=> NADPH + 5-10-Methylenetetrahydrofolate + H+ | cytosol | 1.5.1.20 | UKK76022.1 | -
5,10-methylenetetrahydrofolate:NADP+ oxidoreductase | NADP + 5-10-Methylenetetrahydrofolate <=> 5-10-Methenyltetrahydrofolate + NADPH | cytosol | 1.5.1.5 | UKK75598.1 | -
5,10-Methenyltetrahydrofolate 5-hydrolase(decyclizing) | H2O + 5-10-Methenyltetrahydrofolate <=> H+ + 10-Formyltetrahydrofolate | cytosol | 3.5.4.9 | UKK75598.1 | -
S-Aminomethyldihydrolipoylprotein:(6S)-tetrahydrofolate aminomethyltransferase (ammonia-forming) | H2O + 5-10-Methenyltetrahydrofolate <=> H+ + 5-Formyltetrahydrofolate | cytosol | 2.1.2.10 | UKK76761.1 | -
5-Formyltetrahydrofolate cyclo-ligase (ADP-forming) | 5-Formyltetrahydrofolate + ATP => ADP + Phosphate + 5-10-Methenyltetrahydrofolate | cytosol | 6.3.3.2 | UKK76578.1 | -
Formate:tetrahydrofolate ligase (ADP-forming) | ATP + Formate + Tetrahydrofolate => ADP + Phosphate + 10-Formyltetrahydrofolate | cytosol | 6.3.4.3 | UKK75608.1 | -
5,6,7,8-Tetrahydrofolate:NADP+ oxidoreductase | NADP + Tetrahydrofolate <=> NADPH + H+ + Dihydrofolate | cytosol | 1.5.1.3 | UKK75951.1 | -
Dihydrofolate:NADP+ oxidoreductase | Dihydrofolate + NADP <=> Folate + NADPH + H+ | cytosol | 1.5.1.3 | UKK75951.1 | -

Genes: UKK76022.1, UKK75598.1, UKK76578.1, UKK75608.1, UKK76761.1, UKK75951.1